One subsystem of AGORA2 Escherichia coli DEC12C, a genome-scale metabolic model of Escherichia coli DEC12C, version 2.01: 9 reactions and 8 genes.

- (S)-3-hydroxybutanoyl-CoA(4-) <=> (R)-3-hydroxybutanoyl-CoA(4-) in the cytosol. (S)-3-Hydroxybutanoyl-coa[c] 3-epimerase (EC 5.1.2.3), encoded by (BC87_RS10600 or BC87_RS02710) or (BC87_RS10600 or BC87_RS02710).
- Acetoacetyl-CoA + Acetate <=> Acetoacetate + Acetyl-CoA in the cytosol. Acetyl-CoA:acetoacetyl-CoA transferase, reversible (EC 2.8.3.8), encoded by BC87_RS14475 and BC87_RS14475.
- (R)-3-hydroxybutyrate + NAD+ <=> Acetoacetate + H+ + NADH in the cytosol. (R)-3-Hydroxybutanoate:NAD+ oxidoreductase (EC 1.1.1.30), encoded by BC87_RS08485.
- Acetate + Butanoyl-CoA <=> Acetyl-CoA + Butyrate in the cytosol. Acetyl-CoA:butyrate-CoA transferase, reversible (EC 2.8.3.8), encoded by BC87_RS14475 and BC87_RS14475.
- FAD + glutaryl-CoA(5-) + H+ => crotonoyl-CoA(4-) + CO2 + FADH2 in the cytosol. glutaryl-CoA dehydrogenase (EC 1.3.8.6), no gene assigned.
- crotonoyl-CoA(4-) + H+ + NADH <=> Butanoyl-CoA + NAD+ in the cytosol. acyl-CoA dehydrogenase (butanoyl-CoA) (EC 1.3.8.1), encoded by BC87_RS21740.
- D-Malate + NAD+ => CO2 + NADH + Pyruvate in the cytosol. malate decarboxylating oxidoreductase (decarboxylating) (EC 1.1.1.83), encoded by BC87_RS13985 and BC87_RS13985.
- H2O + NAD+ + Succinic semialdehyde <=> 2 H+ + NADH + Succinate in the cytosol. succinate-semialdehyde dehydrogenase (NAD), reversible (EC 1.2.1.16, 1.2.1.24), encoded by BC87_RS15135.
- H2O + NADP+ + Succinic semialdehyde <=> 2 H+ + NADPH + Succinate in the cytosol. succinate-semialdehyde dehydrogenase (NADP), reversible (EC 1.2.1.16), encoded by BC87_RS08865.

Genes: BC87_RS10600, BC87_RS02710, BC87_RS14475, BC87_RS21740, BC87_RS08485, BC87_RS13985, BC87_RS15135, BC87_RS08865

Subsystem: Butanoate metabolism